ROS detoxification in Enterococcus faecalis B1586
Subsystem of AGORA2 Enterococcus faecalis B1586, a genome-scale metabolic model of Enterococcus faecalis B1586, version 2.01. It holds 3 reactions and 3 genes.

1. Superoxide Dismutase, EC 1.15.1.1
   2 H+ + 2 superoxide -> Hydrogen peroxide + O2  (cytosol)
   Genes: S99_RS11600
   KEGG R00275; MetaNetX MNXR104498

2. hydrogen peroxide reductase (thioredoxin), EC 1.11.1.7
   Hydrogen peroxide + Reduced thioredoxin -> 2 H2O + Oxidized thioredoxin  (cytosol)
   Genes: S99_RS16275
   MetaNetX MNXR84323

3. Hydrogen-Peroxide:Hydrogen-Peroxide Oxidoreductase Ec:1.11.1.6
   2 Hydrogen peroxide -> 2 H2O + O2  (cytosol)
   Genes: S99_RS17190
   MetaNetX MNXR1045

Genes: S99_RS11600, S99_RS16275, S99_RS17190